1415775.6 (emmamglass/PATHGENN): Tryptophan metabolism
Organism: Clostridium baratii str. Sullivan
7 reactions and 6 genes.
The model file names no subsystems; reactions are grouped by the subsystem or pathway that their identifiers have in BiGG, VMH, KEGG or MetaCyc, so a group may be only a fragment of its pathway.
Gene identifiers with a prefix, such as lagg:B0E33_10030, appear to be sequence matches in KEGG and can belong to other species.

1. Indole Acetamide Hydrolase, EC 3.5.1.4
   Indole-3-acetamide + H2O -> Indoleacetate + NH3  (cytosol)
   Genes: lagg:B0E33_10030

2. Indole-3-acetaldehyde:NAD+ oxidoreductase, EC 1.2.1.3
   Indoleacetaldehyde + H2O + NAD <-> NADH + 2 H+ + Indoleacetate  (cytosol)
   Genes: cbv:U729_1455

3. 5-Hydroxyindoleacetaldehyde:NAD+ oxidoreductase, EC 1.2.1.3
   5-Hydroxyindoleacetaldehyde + H2O + NAD <-> 5-Hydroxyindoleacetate + NADH + 2 H+  (cytosol)
   Genes: cbv:U729_1455

4. Hydorogen-peroxide:hydrogen-peroxide oxidoreductase, EC 1.11.1.21, 1.11.1.6
   2 3-Hydroxyanthranilate + 4 O2 -> 2 O2- + Cinnavalininate + 2 H2O2 + 2 H+  (cytosol)
   Genes: cbv:U729_265 or rsa:RSal33209_0845 or cbv:U729_276

5. Arylformamidase, EC 3.5.1.9
   N-Formylkynurenine + H2O <-> L-Kynurenine + Formate + H+  (cytosol)
   Genes: cbv:U729_1424

6. Aryl-formylamine amidohydrolase, EC 3.5.1.9
   5-Hydroxy-N-formylkynurenine + H2O <-> 5-Hydroxykynurenine + Formate + H+  (cytosol)
   Genes: cbv:U729_1424

7. N-Formylanthranilate amidohydrolase, EC 3.5.1.9
   Formylanthranilate + H2O <-> Formate + H+ + Anthranilate  (cytosol)
   Genes: cbv:U729_1424